De Novo Triacylglycerol Biosynthesis TG(i-22:0/i-19:0/i-17:0) (SMP0042327, PW043231)

Organism: Homo sapiens
Category: Metabolite Pathway / Metabolic

Steps
1. NADH + Dihydroxyacetone phosphate + Hydrogen Ion => NAD + Glycerol 3-phosphate; catalysed by Glycerol-3-phosphate dehydrogenase [NAD(+)], cytoplasmic (GPD1)
2. Isodocosanoyl-CoA + Glycerol 3-phosphate => Coenzyme A + LPA(i-22:0/0:0); catalysed by Glycerol-3-phosphate acyltransferase 1, mitochondrial (GPAM)
3. LPA(i-22:0/0:0) + Isononadecanoyl-CoA => Coenzyme A + PA(i-22:0/i-19:0); catalysed by 1-acyl-sn-glycerol-3-phosphate acyltransferase alpha (AGPAT1)
4. PA(i-22:0/i-19:0) + Water => DG(i-22:0/i-19:0/0:0) + Phosphate; catalysed by Phosphatidate phosphatase LPIN1 (LPIN1)
5. DG(i-22:0/i-19:0/0:0) + Isoheptadecanoyl-CoA => Coenzyme A + TG(i-22:0/i-19:0/i-17:0); catalysed by Diacylglycerol O-acyltransferase 1 (DGAT1)

Linked pathways
Glycolysis via Dihydroxyacetone phosphate

Proteins
Glycerol-3-phosphate acyltransferase 1, mitochondrial (GPAM, Q9HCL2); Glycerol-3-phosphate dehydrogenase [NAD(+)], cytoplasmic (GPD1, P21695); 1-acyl-sn-glycerol-3-phosphate acyltransferase alpha (AGPAT1, Q99943); Diacylglycerol O-acyltransferase 1 (DGAT1, O75907); Phosphatidate phosphatase LPIN1 (LPIN1, Q14693)

Metabolites
Coenzyme A; DG(i-22:0/i-19:0/0:0); Dihydroxyacetone phosphate; Glycerol 3-phosphate; Hydrogen Ion; Isodocosanoyl-CoA; Isoheptadecanoyl-CoA; Isononadecanoyl-CoA; LPA(i-22:0/0:0); NAD; NADH; PA(i-22:0/i-19:0); Phosphate; TG(i-22:0/i-19:0/i-17:0); Water

Description
A triglyceride (TG, triacylglycerol, TAG, or triacylglyceride) is an ester derived from glycerol and three fatty acids. Triglycerides are the main constituents of body fat in humans and other animals, as well as vegetable fat. They are also present in the blood to enable the bidirectional transference of adipose fat and blood glucose from the liver, and are a major component of human skin oils. (Wikipedia) De novo biosynthesis of triglycerides is also known as the phosphatidic acid pathway, and it is mainly associated with the liver and adipose tissue. All membrane-localized enzymes are coloured dark green in the image. First, dihydroxyacetone phosphate (or glycerone phosphate) from glycolysis is used by the cytosolic enzyme glycerol-3-phosphate dehydrogenase [NAD(+)] to synthesize sn-glycerol 3-phosphate. Second, the mitochondrial outer membrane enzyme glycerol-3-phosphate acyltransferase esterifies an acyl-group to the sn-1 position of sn-glycerol 3-phosphate to form 1-acyl-sn-glycerol 3-phosphate (lysophosphatidic acid or LPA). The next three steps are localized to the endoplasmic reticulum membrane. The enzyme 1-acyl-sn-glycerol-3-phosphate acyltransferase converts LPA into phosphatidic acid (1,2-diacyl-sn-glycerol 3-phosphate) by esterifying an acyl-group to the sn-2 position of the glycerol backbone. Next, magnesium-dependent phosphatidate phosphatase catalyzes the conversion of phosphatidic acid into diacylglycerol. Last, the enzyme diacylglycerol O-acyltransferase synthesizes triacylglycerol from diacylglycerol and a fatty acyl-CoA.

References
PMID 18238778, PMID 21873652, PMID 16214399, PMID 8944226, PMID 24549054, PMID 7772607, PMID 14702039, PMID 17974005